One subsystem of Path2Models BMID000000142283, a genome-scale metabolic model of Microcoleus sp. PCC 7113: 1 reaction and 3 genes.
The model assigns no subsystems; reactions are grouped by the KEGG pathway of their KEGG reaction, so a group may be only a fragment of its pathway. Arrows are two-way because the pipeline did not curate directions.

1. Urea amidohydrolase, EC 3.5.1.5
   2 H(+) + urea + H2O <=> CO(2) + 2 NH4(+)  (intracellular)
   Genes: Mic7113_2765 or Mic7113_2767 or Mic7113_2771

Genes: Mic7113_2765, Mic7113_2767, Mic7113_2771

Subsystem: Atrazine degradation